Cardiolipin Biosynthesis CL(18:2(9Z,12Z)/18:4(6Z,9Z,12Z,15Z)/18:2(9Z,12Z)/20:2(11Z,14Z)) (SMP0217847)

Organism: Homo sapiens
Category: Metabolite Pathway / Metabolic

Summary
Cardiolipin (CL) is an important component of the inner mitochondrial membrane where it constitutes about 20% of the total lipid composition. It is essential for the optimal function of numerous enzymes that are involved in mitochondrial energy metabolism (Wikipedia). Cardiolipin biosynthesis occurs mainly in the mitochondria, but there also exists an alternative synthesis route for CDP-diacylglycerol that takes place in the endoplasmic reticulum. This second route may supplement this pathway. All membrane-localized enzymes are coloured dark green in the image. First, dihydroxyacetone phosphate (or glycerone phosphate) from glycolysis is used by the cytosolic enzyme glycerol-3-phosphate dehydrogenase [NAD(+)] to synthesize sn-glycerol 3-phosphate. Second, the mitochondrial outer membrane enzyme glycerol-3-phosphate acyltransferase esterifies an acyl-group to the sn-1 position of sn-glycerol 3-phosphate to form 1-acyl-sn-glycerol 3-phosphate (lysophosphatidic acid or LPA). Third, the enzyme 1-acyl-sn-glycerol-3-phosphate acyltransferase converts LPA into phosphatidic acid (PA or 1,2-diacyl-sn-glycerol 3-phosphate) by esterifying an acyl-group to the sn-2 position of the glycerol backbone. PA is then transferred to the inner mitochondrial membrane to continue cardiolipin synthesis. Fourth, magnesium-dependent phosphatidate cytidylyltransferase catalyzes the conversion of PA into CDP-diacylglycerol. Fifth, CDP-diacylglycerol--glycerol-3-phosphate 3-phosphatidyltransferase synthesizes phosphatidylglycerophosphate (PGP). Sixth, phosphatidylglycerophosphatase and protein-tyrosine phosphatase dephosphorylates PGP to form phosphatidylglycerol (PG). Last, cardiolipin synthase catalyzes the synthesis of cardiolipin by transferring a phosphatidyl group from a second CDP-diacylglycerol to PG. It requires a divalent metal cation cofactor.

References
PMID 16678169, PMID 21173190, PMID 22409430, PMID 18238778, PMID 24549054, PMID 7772607, PMID 14702039, PMID 17974005